One subsystem of Path2Models BMID000000140361, a genome-scale metabolic model of Leptospira interrogans serogroup Icterohaemorrhagiae serovar copenhageni (strain Fiocruz L1-130): 26 reactions and 38 genes.
The model assigns no subsystems; reactions are grouped by the KEGG pathway of their KEGG reaction, so a group may be only a fragment of its pathway. Arrows are two-way because the pipeline did not curate directions.

- H2O + cis-aconitate(3-) <=> isocitrate(3-) in the intracellular. isocitrate hydro-lyase (cis-aconitate-forming) (EC 4.2.1.3), encoded by LIC_RS19280 [LIC20249].
- H2O + cis-aconitate(3-) <=> citrate in the intracellular. citrate hydro-lyase (cis-aconitate-forming) (EC 4.2.1.3, 4.2.1.4), encoded by LIC_RS19280 [LIC20249] or MetaCyc_GHQI_3733_MONOMER.
- H2O + acetyl-CoA(4-) + oxaloacetate <=> H(+) + CoA + citrate in the intracellular. acetyl-CoA:oxaloacetate C-acetyltransferase (thioester-hydrolysing) (EC 2.3.3.1, 2.3.3.3, 4.1.3.7), encoded by LIC_RS14520 [LIC12829] or LIC_RS15025 [LIC12925] or LIC_RS06140 [LIC11194] or MetaCyc_GHQI_2820_MONOMER or MetaCyc_GHQI_2916_MONOMER.
- CoA + acetoacetyl-CoA(4-) <=> 2 acetyl-CoA(4-) in the intracellular. Acetyl-CoA:acetyl-CoA C-acetyltransferase (EC 2.3.1.16, 2.3.1.9), encoded by LIC_RS02070 [LIC10396] or LIC_RS05035 [LIC10974] or LIC_RS16980 [LIC13301].
- H2O + acetyl-CoA(4-) + glyoxylate <=> H(+) + CoA + (S)-malate in the intracellular. acetyl-CoA:glyoxylate C-acetyltransferase (thioester-hydrolysing, carboxymethyl-forming) (EC 2.3.3.9, 4.1.3.2), no gene assigned.
- H(+) + NADH(2-) + oxaloacetate <=> NAD(+) + (S)-malate in the intracellular. (S)-malate:NAD+ oxidoreductase (EC 1.1.1.299, 1.1.1.37, 1.1.1.38), encoded by LIC_RS09090 [LIC11781] or MetaCyc_GHQI_1777_MONOMER.
- CoA + ATP + (S)-malate <=> (S)-malyl-CoA + ADP + phosphate in the intracellular. (S)-Malate:CoA ligase (ADP-forming) (EC 6.2.1.9), encoded by MetaCyc_GHQI_2566_MONOMER.
- acetyl-CoA(4-) + glyoxylate <=> (S)-malyl-CoA in the intracellular. (3S)-3-carboxy-3-hydroxypropanoyl-CoA glyoxylate-lyase (acetyl-CoA-forming) (EC 4.1.3.24), no gene assigned.
- glycine + (6S)-5,6,7,8-tetrahydrofolate + NAD(+) <=> NADH(2-) + CO(2) + NH4(+) + (6R)-5,10-methylenetetrahydrofolate in the intracellular. glycine synthase (EC 1.4.4.2, 1.8.1.4, 2.1.2.10), encoded by gcvH [LIC10310] or gcvT [LIC10311] or MetaCyc_GHQI_310_MONOMER.
- CO(2) + crotonoyl-CoA(4-) + NADPH <=> (2S)-ethylmalonyl-CoA + NADP(+) in the intracellular. ethylmalonyl-CoA:NADP+ oxidoreductase (decarboxylating) (EC 1.3.1.85), encoded by ccrA [LIC10253].
- H(+) + 3-hydroxypyruvate + NADPH <=> D-glycerate + NADP(+) in the intracellular. D-Glycerate:NADP+ 2-oxidoreductase (EC 1.1.1.79, 1.1.1.81, 1.1.1.92), encoded by MetaCyc_GHQI_1443_MONOMER.
- H(+) + NADH(2-) + 3-hydroxypyruvate <=> D-glycerate + NAD(+) in the intracellular. D-Glycerate:NAD+ 2-oxidoreductase (EC 1.1.1.26, 1.1.1.29, 1.1.1.79, 1.1.1.81), no gene assigned.
- (6R)-5,10-methylenetetrahydrofolate + H2O + glycine <=> L-serine + (6S)-5,6,7,8-tetrahydrofolate in the intracellular. 5,10-Methylenetetrahydrofolate:glycine hydroxymethyltransferase (EC 2.1.2.1), encoded by glyA [LIC12335] or gcvT [LIC10311] or MetaCyc_GHQI_2328_MONOMER.
- L-serine + glyoxylate <=> glycine + 3-hydroxypyruvate in the intracellular. L-Serine:glyoxylate aminotransferase (EC 2.6.1.45), encoded by glyA [LIC12335].
- H2O + 10-formyltetrahydrofolate(2-) <=> H(+) + formate + (6S)-5,6,7,8-tetrahydrofolate in the intracellular. 10-Formyltetrahydrofolate amidohydrolase (EC 3.5.1.10), no gene assigned.
- H(+) + L-glutamine zwitterion + ADP + phosphate <=> NH4(+) + ATP + L-glutamate in the intracellular. L-Glutamate:ammonia ligase (ADP-forming) (EC 6.3.1.2), encoded by glnA [LIC12407] or MetaCyc_GHQI_2400_MONOMER.
- 2 H(+) + 2 reduced ferredoxin + 2-oxoglutarate + L-glutamine zwitterion <=> 2 oxidized ferredoxin + 2 L-glutamate in the intracellular. L-glutamate:ferredoxin oxidoreductase (transaminating) (EC 1.4.7.1), encoded by LIC_RS19120 [LIC20220] or MetaCyc_GHQI_3703_MONOMER.
- succinyl-CoA(5-) <=> (R)-methylmalonyl-CoA(5-) in the intracellular. (R)-Methylmalonyl-CoA CoA-carbonylmutase (EC 5.4.99.2), encoded by LIC_RS05700 [LIC11105] or LIC_RS19055 [LIC20208] or scpA [LIC20209].
- H2O + 2-phosphonatoglycolate(3-) <=> glycolate + phosphate in the intracellular. 2-Phosphoglycolate phosphohydrolase (EC 3.1.3.18), encoded by LIC_RS06700 [LIC11302] or MetaCyc_GHQI_1300_MONOMER.
- hydrogen peroxide + glyoxylate <=> glycolate + dioxygen in the intracellular. Glycolate:oxygen 2-oxidoreductase (EC 1.1.3.-, 1.1.3.15), encoded by MetaCyc_GHQI_2262_MONOMER.
- AH2 + glyoxylate <=> glycolate + an oxidized electron acceptor in the intracellular. glycolate:acceptor 2-oxidoreductase (EC 1.1.99.14), encoded by MetaCyc_GHQI_2262_MONOMER.
- AH2 + mesaconyl-C1-CoA <=> methylsuccinyl-CoA + an oxidized electron acceptor in the intracellular. methylsuccinyl-CoA:acceptor 2,3-oxidoreductase, encoded by LIC_RS15480 [LIC13009].
- (S)-ethylmalonyl-CoA <=> methylsuccinyl-CoA in the intracellular. (2R)-ethylmalonyl-CoA CoA-carbonylmutase, encoded by LIC_RS18275 [LIC20058].
- 2 H2O + dioxygen <=> 2 hydrogen peroxide in the intracellular. hydrogen-peroxide:hydrogen-peroxide oxidoreductase (EC 1.11.1.21, 1.11.1.6), encoded by LIC_RS10380 [LIC12032] or MetaCyc_GHQI_2026_MONOMER.
- H2O + crotonoyl-CoA(4-) <=> (R)-3-hydroxybutanoyl-CoA(4-) in the intracellular. (3R)-3-Hydroxybutanoyl-CoA hydro-lyase (EC 1.1.1.36, 4.2.1.55), encoded by LIC_RS12770 [LIC12495] or MetaCyc_GHQI_2488_MONOMER or MetaCyc_GHQI_2717_MONOMER.
- H2O + mesaconyl-C1-CoA <=> (2R,3S)-β-methylmalyl-CoA in the intracellular. R05076, encoded by LIC_RS06975 [LIC11359].

Subsystem: Glyoxylate and dicarboxylate metabolism